purine nucleobases degradation I (anaerobic) in Haemophilus parainfluenzae ATCC 33392
Subsystem of Generated by homology with MetaCyc database (JunGeng/Microbiota-D3), a genome-scale metabolic model of Haemophilus parainfluenzae ATCC 33392. It holds 3 reactions and 4 genes.

1. acetate kinase, EC 2.7.2.1
   acetate + ATP <-> acetyl phosphate + ADP  (system)
   Genes: purT [WP_005694993.1] or I6H57_RS04435 [WP_005696205.1]

2. methenyl tetrahydrofolate cyclohydrolase;methenyltetrahydrofolate cyclohydrolase;5,10-methenyltetrahydrofolate 5-hydrolase (decyclizing);5,10-methenyl-tetrahydropteroyl-[gamma-Glu] 5-hydrolase (decyclizing), EC 3.5.4.9
   5-10-METHENYL-THF-GLU-N + H2O <-> FORMYL-THF-GLU-N + H+  (system)
   Genes: folD [WP_005696878.1]

3. 10-formyltetrahydrofolate hydrolase;formyltetrahydrofolate deformylase, EC 3.5.1.10
   FORMYL-THF-GLU-N + H2O -> formate + H+ + H4PteGlun  (system)
   Genes: purU [WP_005696295.1]

Genes: purU, purT, I6H57_RS04435, folD